1- and 2-Methylnaphthalene degradation in an organism or community that the file does not name
Subsystem of AlgaGEM (anvasquezre/cobrapy_pipeline), a genome-scale metabolic model of an organism or community that the file does not name. It holds 14 reactions and 10 genes.

- Naphthyl-2-methyl-succinyl-CoA → Naphthyl-2-methylene-succinyl-CoA + 2 H+_c in the cytosol. 3-oxo-5-alpha-steroid 4-dehydrogenase, putative / steroid 5-alpha-reductase, putative (EC 1.3.99.-), encoded by At2g38050.
- 3-Methylsalicylate + Oxygen_c + NADH + H+_c → 2,3-Dihydroxytoluene + NAD+ + CO2_c + H2O_c in the cytosol. CHLREDRAFT_205738 flavoprotein monooxygenase  [SP:A8IVY1_CHLRE], encoded by CHLREDRAFT_205738.
- 2-Naphthoyl-CoA + H2O_c → 2-Naphthoic acid + CoA_c in the cytosol. CHLREDRAFT_165799 hypothetical protein  [SP:A8IBA0_CHLRE], encoded by CHLREDRAFT_165799 or CHLREDRAFT_173749 or CHLREDRAFT_76671.
- Naphthyl-2-oxomethyl-succinyl-CoA + CoA_c → 2-Naphthoyl-CoA + Succinyl-CoA in the cytosol. branched chain alpha-keto acid dehydrogenase E2 subunit (din3) (EC 2.3.1.-), encoded by CHLREDRAFT_165799 or CHLREDRAFT_173749 or CHLREDRAFT_76671.
- 4-Hydroxymethylsalicylate + Oxygen_c + NADH + H+_c → 4-Hydroxymethylcatechol + NAD+ + H2O_c + CO2_c in the cytosol. CHLREDRAFT_205738 flavoprotein monooxygenase  [SP:A8IVY1_CHLRE], encoded by CHLREDRAFT_205738.
- 4-Methylsalicylate + Oxygen_c + NADH + H+_c → 4-Methylcatechol + NAD+ + H2O_c + CO2_c in the cytosol. CHLREDRAFT_205738 flavoprotein monooxygenase  [SP:A8IVY1_CHLRE], encoded by CHLREDRAFT_205738.
- Naphthyl-2-hydroxymethyl-succinyl CoA → Naphthyl-2-oxomethyl-succinyl-CoA + 2 H+_c in the cytosol. ketose-bisphosphate aldolase class-II family protein (EC 1.1.-.-), encoded by CHLREDRAFT_141876.
- 1,2-Dihydroxy-8-methylnaphthalene + Oxygen_c → 2-Hydroxy-8-methylchromene-2-carboxylate in the cytosol. aci-reductone dioxygenase  [SP:A8IY04_CHLRE], encoded by CHLREDRAFT_137265.
- 1-Hydroxymethylnaphthalene + NAD+ → 1-Naphthaldehyde + NADH + H+_c in the cytosol. alcohol dehydrogenase, putative (EC 1.1.1.1, 1.1.1.284), encoded by CHLREDRAFT_121409 or CHLREDRAFT_133318.
- cis-1,2-Dihydroxy-1,2-dihydro-8-carboxynaphthalene → 1,2-Dihydroxy-8-carboxynaphthalene in the cytosol. ketose-bisphosphate aldolase class-II family protein (EC 1.1.-.-), encoded by CHLREDRAFT_141876.
- 1,2-Dihydroxy-8-carboxynaphthalene + Oxygen_c → 2-Carboxy-2-hydroxy-8-carboxychromene in the cytosol. aci-reductone dioxygenase  [SP:A8IY04_CHLRE], encoded by CHLREDRAFT_137265.
- 2-Hydroxyisophthalic acid → Salicylate + CO2_c in the cytosol. 2,3-biphosphoglycerate-independent phosphoglycerate mutase family protein / phosphoglyceromutase family protein (EC 4.1.1.-), encoded by CHLREDRAFT_119977.
- (2-Naphthyl)methanol + NAD+ → 2-Naphthaldehyde + NADH + H+_c in the cytosol. alcohol dehydrogenase, putative (EC 1.1.1.1, 1.1.1.284), encoded by CHLREDRAFT_121409 or CHLREDRAFT_133318.
- 1,2-Dihydroxy-7-hydroxymethylnaphthalene + Oxygen_c → 2-Hydroxy-7-hydroxymethylchromene-2-carboxylate in the cytosol. aci-reductone dioxygenase  [SP:A8IY04_CHLRE], encoded by CHLREDRAFT_137265.

Genes: At2g38050, CHLREDRAFT_141876, CHLREDRAFT_165799, CHLREDRAFT_173749, CHLREDRAFT_76671, CHLREDRAFT_137265, CHLREDRAFT_205738, CHLREDRAFT_121409, CHLREDRAFT_133318, CHLREDRAFT_119977